JX_bin_12_pep (JianfengLiu1/Biohydrogen_GEMs_iMeta): Valine, leucine, and isoleucine metabolism
Organism: an organism or community that the file does not name
14 reactions and 9 genes.
The model file names no subsystems; reactions are grouped by the subsystem or pathway that their identifiers have in BiGG, VMH, KEGG or MetaCyc, so a group may be only a fragment of its pathway.

- 2-Oxobutanoate + H+ + Pyruvate -> (S)-2-Aceto-2-hydroxybutanoate + CO2 in the cytosol. 2-aceto-2-hydroxybutanoate synthase (EC 2.2.1.6), encoded by JX_bin_12_GM000699 or JX_bin_12_GM000700 or (JX_bin_12_GM000699 and JX_bin_12_GM000700).
- (S)-2-Aceto-2-hydroxybutanoate + H+ + NADPH <-> (R)-2,3-Dihydroxy-3-methylpentanoate + NADP+ in the cytosol. Ketol-acid reductoisomerase (2-Acetolactate) (EC 1.1.1.86), encoded by JX_bin_12_GM000270.
- (R)-2,3-Dihydroxy-3-methylpentanoate -> (S)-3-Methyl-2-oxopentanoate + H2O in the cytosol. Dihydroxy-acid dehydratase (2,3-dihydroxy-3-methylpentanoate) (EC 4.2.1.9), no gene assigned.
- 2-Oxoglutarate + L-Isoleucine <-> (S)-3-Methyl-2-oxopentanoate + L-Glutamate in the cytosol. Isoleucine transaminase (EC 2.6.1.42), encoded by JX_bin_12_GM001441.
- 2-Oxoglutarate + L-Leucine <-> 4-Methyl-2-oxopentanoate + L-Glutamate in the cytosol. Leucine transaminase (EC 2.6.1.42, 2.6.1.6, 2.6.1.67), encoded by JX_bin_12_GM001441.
- 2-Oxoglutarate + L-Valine <-> 3-Methyl-2-oxobutanoate + L-Glutamate in the cytosol. Valine transaminase (EC 2.6.1.42, 2.6.1.6), encoded by JX_bin_12_GM001441.
- 3-Methyl-2-oxobutanoate + Acetyl-CoA + H2O -> 3-Carboxy-3-hydroxy-4-methylpentanoate + CoA + H+ in the cytosol. 2-isopropylmalate synthase (EC 2.3.3.13), encoded by JX_bin_12_GM001151 or JX_bin_12_GM001198.
- 2-Isopropylmaleate + H2O <-> 3-Carboxy-3-hydroxy-4-methylpentanoate in the cytosol. 2-isopropylmalate hydratase (EC 4.2.1.33), encoded by JX_bin_12_GM000697 and JX_bin_12_GM000698.
- H+ + 2 Pyruvate -> (S)-2-Acetolactate + CO2 in the cytosol. Acetolactate synthase (EC 2.2.1.6), encoded by JX_bin_12_GM000699 or JX_bin_12_GM000700 or (JX_bin_12_GM000699 and JX_bin_12_GM000700).
- (R)-2,3-Dihydroxy-3-methylbutanoate + NADP+ <-> (S)-2-Acetolactate + H+ + NADPH in the cytosol. Ketol-acid reductoisomerase (2,3-dihydroxy-3-methylbutanoate) (EC 1.1.1.383, 1.1.1.86), encoded by JX_bin_12_GM000270.
- (R)-2,3-Dihydroxy-3-methylbutanoate -> 3-Methyl-2-oxobutanoate + H2O in the cytosol. Dihydroxy-acid dehydratase (2,3-dihydroxy-3-methylbutanoate) (EC 4.2.1.9), no gene assigned.
- 3-Carboxy-2-hydroxy-4-methylpentanoate + NAD+ -> 3-Carboxy-4-methyl-2-oxopentanoate + H+ + NADH in the cytosol. 3-isopropylmalate dehydrogenase (EC 1.1.1.85), encoded by JX_bin_12_GM001251.
- 3-Carboxy-4-methyl-2-oxopentanoate + H+ -> 4-Methyl-2-oxopentanoate + CO2 in the cytosol. 2-Oxo-4-methyl-3-carboxypentanoate decarboxylation (EC 1.1.1.85), spontaneous (no gene).
- 3-Carboxy-2-hydroxy-4-methylpentanoate <-> 2-Isopropylmaleate + H2O in the cytosol. 3-isopropylmalate dehydratase (EC 4.2.1.33), encoded by JX_bin_12_GM000697 and JX_bin_12_GM000698.

Genes: JX_bin_12_GM000699, JX_bin_12_GM000700, JX_bin_12_GM001441, JX_bin_12_GM001251, JX_bin_12_GM000697, JX_bin_12_GM000698, JX_bin_12_GM001151, JX_bin_12_GM001198, JX_bin_12_GM000270